Glycosaminoglycan degradation in Actinoplanes missouriensis (strain ATCC 14538 / DSM 43046 / CBS 188.64 / JCM 3121 / NCIMB 12654 / NBRC 102363 / 431)
Subsystem of Path2Models BMID000000141067, a genome-scale metabolic model of Actinoplanes missouriensis (strain ATCC 14538 / DSM 43046 / CBS 188.64 / JCM 3121 / NCIMB 12654 / NBRC 102363 / 431). It holds 2 reactions and 2 genes.
The model assigns no subsystems; reactions are grouped by the KEGG pathway of their KEGG reaction, so a group may be only a fragment of its pathway. Arrows are two-way because the pipeline did not curate directions.

1. R07809_c (MNXR17571_i), EC 3.2.1.52
   H2O + MNXM9280 <-> N-acetyl-D-galactosamine + MNXM9325  (intracellular)
   Genes: AMIS_10200 or AMIS_62470

2. R07810_c (MNXR17572_i), EC 3.2.1.52
   H2O + MNXM7904 <-> N-acetyl-D-galactosamine + MNXM9325  (intracellular)
   Genes: AMIS_10200 or AMIS_62470

Genes: AMIS_10200, AMIS_62470